glycolysis V (Pyrococcus) in Haemophilus haemolyticus
Subsystem of Generated by homology with MetaCyc database (JunGeng/Microbiota-D3), a genome-scale metabolic model of Haemophilus haemolyticus. It holds 5 reactions and 5 genes.

1. fructose-bisphosphate aldolase;fructose-1,6-bisphosphate aldolase;D-fructose-1,6-bisphosphate D-glyceraldehyde-3-phosphate-lyase (glycerone-phosphate-forming);fructose bisphosphate aldolase;D-fructose 1,6-bisphosphate aldolase (F16ALDOLASE-RXN), EC 4.1.2.13
   beta-D-fructose 1,6-bisphosphate <-> glycerone phosphate + D-glyceraldehyde 3-phosphate  (system)
   Genes: WP_005639380.1

2. triose phosphate isomerase;D-glyceraldehyde-3-phosphate aldose-ketose-isomerase;triosephosphate isomerase;triose-phosphate isomerase (TRIOSEPISOMERIZATION-RXN), EC 5.3.1.1
   D-glyceraldehyde 3-phosphate <-> glycerone phosphate  (system)
   Genes: WP_005644213.1

3. enolase;phosphoglycerate enolase;phosphopyruvate hydratase (2PGADEHYDRAT-RXN), EC 4.2.1.11
   2-phospho-D-glycerate <-> phosphoenolpyruvate + H2O  (system)
   Genes: eno [WP_005635098.1]

4. pyruvate kinase (PEPDEPHOS-RXN), EC 2.7.1.40
   ADP + phosphoenolpyruvate + H+ -> ATP + pyruvate  (system)
   Genes: WP_032826498.1

5. phosphohexose isomerase;phosphoglucose isomerase;glucose-6-phosphate isomerase;Glucose-6-phosphate isomerase;glucose 6-phosphate isomerase (PGLUCISOM-RXN), EC 5.3.1.9
   D-glucose-6-phosphate <-> beta-D-fructofuranose 6-phosphate  (system)
   Genes: WP_005644758.1

Genes: WP_005639380.1, eno, WP_005644213.1, WP_005644758.1, WP_032826498.1